Reactions with no subsystem in Amycolicicoccus subflavus (strain DSM 45089 / DQS3-9A1) (part 6 of 9)
Subsystem of Path2Models BMID000000141619, a genome-scale metabolic model of Amycolicicoccus subflavus (strain DSM 45089 / DQS3-9A1). It holds 1089 reactions and 746 genes.

- a (1'-hydroxy-3',5'-dioxo-2'-(3''-oxobutanoyl)cyclohexyl)-3,5-dioxohexanethioate-[PKS-acp] + NADPH ⇌ a (1',5'-dihydroxy-3'-oxo-2'-(3''-oxobutanoyl)cyclohexyl)-3,5-dioxohexanethioate-[PKS-acp] + NADP(+) in the intracellular. MNXR24381_i (EC 1.3.1.-), encoded by MetaCyc_GH9R_4043_MONOMER.
- a 3-oxo-cerotoyl-[acp] + NADPH ⇌ a (R)-3-hydroxycerotoyl-[acp] + NADP(+) in the intracellular. MNXR20821_i (EC 2.3.1.-), no gene assigned.
- a (R)-3-hydroxycerotoyl-[acp] ⇌ a trans-hexacos-2-enoyl-[acp] + H2O in the intracellular. MNXR20822_i (EC 2.3.1.-), no gene assigned.
- H(+) + 3alpha,12alpha-dihydroxy-7-oxo-5beta-cholanate + NADPH ⇌ 7-epicholate + NADP(+) in the intracellular. MNXR9994_i (EC 1.1.1.201), no gene assigned.
- H(+) + 3alpha,7alpha-dihydroxy-12-oxo-5beta-cholanate + NADPH ⇌ 3alpha,7alpha,12beta-trihydroxy-5beta-cholanate + NADP(+) in the intracellular. 12beta-hydroxysteroid:NADP+ 12-oxidoreductase (EC 1.1.1.238), no gene assigned.
- (4S)-4-hydroxy-2,3,4,5-tetrahydro-(2S)-dipicolinate + NADPH + H(+) ⇌ (S)-2,3,4,5-tetrahydrodipicolinate(2-) + NADP(+) + H2O in the intracellular. RXN-14014, encoded by MetaCyc_GH9R_1669_MONOMER.
- H(+) + NADPH + selenodiglutathione(2-) ⇌ H(+) + NADP(+) + glutathione + glutathioselenol(1-) in the intracellular. MNXR62701_i, no gene assigned.
- glutathione + 4-hydroxynon-2-enal ⇌ 4-hydroxy-2-nonenal-glutathione conjugate in the intracellular. MNXR63158_i (EC 2.5.1.18), encoded by MetaCyc_GH9R_3359_MONOMER.
- glutathione + RX ⇌ HX + a glutathione-toxin conjugate in the intracellular. MNXR20437_i (EC 2.5.1.18), encoded by MetaCyc_GH9R_3359_MONOMER.
- 3 H(+) + selenous acid + AMP + glutathione disulfide(2-) ⇌ 2 H(+) + adenosine 5'-phosphoselenate + 2 glutathione in the intracellular. MNXR62674_i (EC 1.8.4.9), no gene assigned.
- H(+) + 2,4-dinitrophenyl-S-glutathione + Cl(-) ⇌ 1-chloro-2,4-dinitrobenzene + glutathione in the intracellular. MNXR61974_i (EC 2.5.1.18), encoded by MetaCyc_GH9R_3359_MONOMER.
- H(+) + NADPH + 4-(3'-acetyl-5'-hydroxy-4'-oxo-1',4'-dihydronapthalen-2'-yl)-3-oxobutanoate ⇌ NADP(+) + (S)-4-(3'-acetyl-5'-hydroxy-4'-oxo-1',4'-dihydronapthalen-2'-yl)-3-hydroxybutanoate in the intracellular. MNXR18770_i (EC 1.1.1.-), no gene assigned.
- a 3-oxo-lignoceroyl-[acp] + NADPH ⇌ a (R)-3-hydroxylignoceroyl-[acp] + NADP(+) in the intracellular. MNXR24542_i (EC 2.3.1.-), no gene assigned.
- a (R)-3-hydroxylignoceroyl-[acp] ⇌ a trans-tetracos-2-enoyl-[acp] + H2O in the intracellular. MNXR24544_i (EC 2.3.1.-), no gene assigned.
- a 3-oxo-arachidoyl-[acp] + NADPH ⇌ a (R)-3-hydroxyarachidoyl-[acp] + NADP(+) in the intracellular. MNXR24501_i (EC 2.3.1.-), no gene assigned.
- H(+) + NADP(+) + a trans-3-enoyl-CoA ⇌ a 2-trans-4-cis-dienoyl-CoA + NADPH in the intracellular. MNXR22954_i (EC 1.3.1.34), encoded by MetaCyc_GH9R_1063_MONOMER or MetaCyc_GH9R_2240_MONOMER.
- H(+) + trans-Δ2, cis-Δ4-decadienoyl-CoA + NADPH ⇌ NADP(+) + trans-dec-2-enoyl-CoA in the intracellular. MNXR20300_i (EC 1.3.1.34), encoded by MetaCyc_GH9R_1063_MONOMER or MetaCyc_GH9R_2240_MONOMER.
- H(+) + NADPH + 2,5-didehydro-D-gluconate ⇌ NADP(+) + 2-dehydro-D-gluconate in the intracellular. 2-dehydro-D-gluconate:NADP+ 2-oxidoreductase (EC 1.1.1.274), encoded by MetaCyc_GH9R_879_MONOMER.
- 2-dehydro-L-idonate + NADP(+) ⇌ 2,5-didehydro-D-gluconate + NADPH + H(+) in the intracellular. RXN0-7020, encoded by MetaCyc_GH9R_879_MONOMER.
- H(+) + NADPH + 2,5-didehydro-D-gluconate ⇌ NADP(+) + 5-dehydro-D-gluconate in the intracellular. 5-dehydro-D-gluconate:NADP+ 2-oxidoreductase (EC 1.1.1.-, 1.1.1.215), encoded by MetaCyc_GH9R_879_MONOMER.
- H(+) + mycothione + NADPH ⇌ NADP(+) + 2 mycothiol in the intracellular. mycothiol:NADP+ oxidoreductase (EC 1.8.1.15), encoded by MetaCyc_GH9R_1634_MONOMER.
- H(+) + CoA + mycothiol ⇌ acetyl-CoA(4-) + desacetylmycothiol in the intracellular. MNXR38024_i (EC 2.3.1.189), encoded by MetaCyc_GH9R_762_MONOMER.
- CoA + a ribosomal protein-N-acetyl-L-alanine ⇌ acetyl-CoA(4-) + a ribosomal protein-L-alanine in the intracellular. MNXR19372_i (EC 2.3.1.128), encoded by MetaCyc_GH9R_3591_MONOMER.
- CoA + 3,22-dioxochol-4-en-24-oyl-CoA ⇌ acetyl-CoA(4-) + 3-oxo-23,24-bisnorchol-4-en-22-oyl-CoA in the intracellular. MNXR22325_i (EC 2.3.1.16), encoded by MetaCyc_GH9R_246_MONOMER or MetaCyc_GH9R_247_MONOMER or MetaCyc_GH9R_815_MONOMER or MetaCyc_GH9R_2683_MONOMER or MetaCyc_GH9R_4150_MONOMER.
- CoA + 3-oxoadipyl-CoA(5-) ⇌ acetyl-CoA(4-) + succinyl-CoA in the intracellular. MNXR63213_i (EC 2.3.1.174), encoded by MetaCyc_GH9R_246_MONOMER or MetaCyc_GH9R_247_MONOMER.
- H2O + (S)-2,3,4,5-tetrahydrodipicolinate(2-) + succinyl-CoA ⇌ CoA + L-2-succinylamino-6-oxoheptanedioate(3-) in the intracellular. MNXR64196_i (EC 2.3.1.117), encoded by MetaCyc_GH9R_3395_MONOMER.
- CoA + O-succinyl-L-homoserinate(1-) ⇌ L-homoserine zwitterion + succinyl-CoA in the intracellular. MNXR61980_i (EC 2.3.1.46), no gene assigned.
- (R)-methylmalonyl-CoA ⇌ succinyl-CoA in the intracellular. MNXR62033_i (EC 5.4.99.2), encoded by MetaCyc_GH9R_1964_MONOMER or MetaCyc_GH9R_1965_MONOMER.
- H(+) + NADPH + succinyl-CoA ⇌ CoA + 4-oxobutanoate + NADP(+) in the intracellular. MNXR63636_i (EC 1.2.1.76), encoded by MetaCyc_GH9R_47_MONOMER or MetaCyc_GH9R_2416_MONOMER or MetaCyc_GH9R_2639_MONOMER or MetaCyc_GH9R_3047_MONOMER or MetaCyc_GH9R_3644_MONOMER.
- H(+) + N-acetyl-L-2-aminoadipate 6-phosphate + NADPH ⇌ N-acetyl-L-2-aminoadipate semialdehyde + NADP(+) + phosphate in the intracellular. MNXR22677_i, encoded by MetaCyc_GH9R_1532_MONOMER.
- H(+) + H(+) + apo-4'-lycopenoate + NADPH ⇌ apo-4'-lycopenal + H2O + NADP(+) in the intracellular. MNXR62516_i (EC 1.2.1.-), encoded by MetaCyc_GH9R_730_MONOMER or MetaCyc_GH9R_1010_MONOMER or MetaCyc_GH9R_1440_MONOMER or MetaCyc_GH9R_2258_MONOMER or MetaCyc_GH9R_2299_MONOMER or MetaCyc_GH9R_2502_MONOMER or MetaCyc_GH9R_2545_MONOMER or MetaCyc_GH9R_2734_MONOMER or MetaCyc_GH9R_2750_MONOMER or MetaCyc_GH9R_2773_MONOMER or MetaCyc_GH9R_3039_MONOMER.
- glycolaldehyde + H(+) + NADPH ⇌ ethylene glycol + NADP(+) in the intracellular. RXN-14023, encoded by MetaCyc_GH9R_730_MONOMER or MetaCyc_GH9R_1010_MONOMER or MetaCyc_GH9R_1440_MONOMER or MetaCyc_GH9R_2258_MONOMER or MetaCyc_GH9R_2299_MONOMER or MetaCyc_GH9R_2502_MONOMER or MetaCyc_GH9R_2545_MONOMER or MetaCyc_GH9R_2734_MONOMER or MetaCyc_GH9R_2750_MONOMER or MetaCyc_GH9R_2773_MONOMER or MetaCyc_GH9R_3039_MONOMER.
- H(+) + NADPH + precorrin-6A ⇌ NADP(+) + precorrin-6B in the intracellular. MNXR32099_i (EC 1.3.1.54), encoded by MetaCyc_GH9R_2061_MONOMER.
- H(+) + NADPH + a trans hex-2-enoyl-[acp] ⇌ NADP(+) + a hexanoyl-[acp] in the intracellular. MNXR23866_i (EC 1.3.1.39), encoded by MetaCyc_GH9R_950_MONOMER or MetaCyc_GH9R_1954_MONOMER or MetaCyc_GH9R_3657_MONOMER.
- H(+) + a hexanoyl-[acp] + malonyl-CoA ⇌ CoA + CO(2) + a 3-oxo-octanoyl-[acp] in the intracellular. MNXR63793_i (EC 2.3.1.41), encoded by MetaCyc_GH9R_950_MONOMER or MetaCyc_GH9R_3657_MONOMER.
- H(+) + 3-methyl-2-oxobutanoate ⇌ CO(2) + isobutyraldehyde in the intracellular. MNXR22886_i (EC 4.1.1.72), no gene assigned.
- 2-Hydroxymuconate semialdehyde + CO(2) ⇌ H(+) + H(+) + 2-hydroxy-5-carboxymuconate-6-semialdehyde in the intracellular. MNXR62231_i, no gene assigned.
- H(+) + 2-hydroxy-5-carboxymuconate-6-semialdehyde ⇌ 3,4-dihydroxybenzoate + dioxygen in the intracellular. MNXR21085_i, no gene assigned.
- a 7,8-dihydroxy-long-chain acyl-[acp]: + dioxygen + a reduced flavodoxin ⇌ 7-oxoheptanoyl-[acyl-carrier-protein]: + an n-alkanal + 2 H2O + an oxidized flavodoxin in the intracellular. RXN-13991, no gene assigned.
- a 7-hydroxy-long-chain acyl-[acp]: + a reduced flavodoxin + dioxygen ⇌ a 7,8-dihydroxy-long-chain acyl-[acp]: + an oxidized flavodoxin + H2O in the intracellular. RXN-13836, no gene assigned.
- acyl-[acyl-carrier protein] + a reduced flavodoxin + dioxygen ⇌ a 7-hydroxy-long-chain acyl-[acp]: + an oxidized flavodoxin + H2O in the intracellular. RXN-13835, no gene assigned.
- H2O + dATP + an oxidized flavodoxin ⇌ ATP + a reduced flavodoxin in the intracellular. MNXR24365_i, no gene assigned.
- H(+) + an oxidized flavodoxin + NADPH ⇌ a reduced flavodoxin + NADP(+) in the intracellular. MNXR20356_i (EC 1.18.1.2), encoded by MetaCyc_GH9R_528_MONOMER or MetaCyc_GH9R_537_MONOMER.
- 2 H(+) + 2 dioxygen + 2 NADPH + L-phenylalanine ⇌ CO(2) + 3 H2O + N-benzylformamide + 2 NADP(+) in the intracellular. MNXR22623_i (EC 1.14.13.124), no gene assigned.
- H(+) + N,N-dihydroxy-L-phenylalaninate ⇌ CO(2) + H2O + N-benzylformamide in the intracellular. MNXR21898_i, no gene assigned.
- N-benzylformamide ⇌ (Z)-phenylacetaldoxime in the intracellular. MNXR21897_i, no gene assigned.
- H(+) + 2 H2O + (Z)-phenylacetaldoxime ⇌ NH4(+) + hydrogen peroxide + phenylacetaldehyde in the intracellular. MNXR63068_i, no gene assigned.
- H(+) + NH4(+) ⇌ NH4(+) in the intracellular. MNXR24226_i, no gene assigned.
- N-acetylmuramoyl-L-alanyl-D-isoglutaminyl-N-(β-D-asparatyl)-L-lysyl-D-alanine-diphosphoundecaprenyl-N-acetylglucosamine + NH4(+) ⇌ N-acetylmuramoyl-L-alanyl-D-isoglutaminyl-N-(β-D-asparaginyl)-L-lysyl-D-alanine-diphosphoundecaprenyl-N-acetylglucosamine + H2O in the intracellular. MNXR21402_i, no gene assigned.
- H(+) + a peptidoglycan dimer (tetrapeptide) + Undecaprenyl diphosphate ⇌ 2 N-acetylmuramoyl-L-alanyl-D-isoglutaminyl-N-(β-D-asparaginyl)-L-lysyl-D-alanine-diphosphoundecaprenyl-N-acetylglucosamine in the intracellular. MNXR62355_i (EC 2.4.1.129), no gene assigned.
- H(+) + N-acetylmuramoyl-L-alanyl-D-glutamyl-L-lysyl-D-alanine-diphosphoundecaprenyl-N-acetylglucosamine + NH4(+) ⇌ H(+) + N-acetylmuramoyl-L-alanyl-D-isoglutaminyl-L-lysyl-D-alanyl-diphosphoundecaprenyl-N-acetylglucosamine + H2O in the intracellular. MNXR21404_i, no gene assigned.
- H(+) + N-acetylmuramoyl-L-alanyl-D-isoglutaminyl-N-(β-D-asparatyl)-L-lysyl-D-alanine-diphosphoundecaprenyl-N-acetylglucosamine + ADP + phosphate ⇌ N-acetylmuramoyl-L-alanyl-D-isoglutaminyl-L-lysyl-D-alanyl-diphosphoundecaprenyl-N-acetylglucosamine + ATP + D-aspartate(1-) in the intracellular. MNXR21403_i (EC 6.3.1.12), no gene assigned.
- 2 H(+) + carbamoyl phosphate(2-) + 2 ADP + phosphate ⇌ NH4(+) + 2 ATP + bicarbonate in the intracellular. R07641 (EC 6.3.4.16, 6.3.5.5), encoded by MetaCyc_GH9R_1889_MONOMER or MetaCyc_GH9R_1890_MONOMER or MetaCyc_GH9R_3878_MONOMER.
- H(+) + ADP + phosphate + malonyl-CoA ⇌ acetyl-CoA(4-) + ATP + bicarbonate in the intracellular. MNXR61852_i (EC 6.4.1.2), encoded by MetaCyc_GH9R_112_MONOMER or MetaCyc_GH9R_452_MONOMER or MetaCyc_GH9R_3872_MONOMER or MetaCyc_GH9R_4287_MONOMER or MetaCyc_GH9R_4391_MONOMER or MetaCyc_GH9R_4400_MONOMER.
- H(+) + ADP + phosphate + (S)-methylmalonyl-CoA ⇌ ATP + bicarbonate + propanoyl-CoA in the intracellular. MNXR62080_i (EC 6.4.1.3), encoded by MetaCyc_GH9R_112_MONOMER or MetaCyc_GH9R_452_MONOMER or MetaCyc_GH9R_3872_MONOMER or MetaCyc_GH9R_4287_MONOMER or MetaCyc_GH9R_4391_MONOMER or MetaCyc_GH9R_4400_MONOMER.
- CoA + β-ketovaleryl-CoA ⇌ acetyl-CoA(4-) + propanoyl-CoA in the intracellular. MNXR62625_i (EC 2.3.1.9), encoded by MetaCyc_GH9R_965_MONOMER or MetaCyc_GH9R_981_MONOMER or MetaCyc_GH9R_1001_MONOMER or MetaCyc_GH9R_1762_MONOMER or MetaCyc_GH9R_2234_MONOMER or MetaCyc_GH9R_2514_MONOMER or MetaCyc_GH9R_3271_MONOMER or MetaCyc_GH9R_3482_MONOMER.
- CoA + 2-methylacetoacetyl-CoA(4-) ⇌ acetyl-CoA(4-) + propanoyl-CoA in the intracellular. MNXR62028_i (EC 2.3.1.9), encoded by MetaCyc_GH9R_965_MONOMER or MetaCyc_GH9R_981_MONOMER or MetaCyc_GH9R_1001_MONOMER or MetaCyc_GH9R_1762_MONOMER or MetaCyc_GH9R_2234_MONOMER or MetaCyc_GH9R_2514_MONOMER or MetaCyc_GH9R_3271_MONOMER or MetaCyc_GH9R_3482_MONOMER.
- CoA + 3,24-dioxocholest-4-en-26-oyl-CoA ⇌ 3-oxochol-4-en-24-oyl-CoA + propanoyl-CoA in the intracellular. MNXR62672_i (EC 2.3.1.176), encoded by MetaCyc_GH9R_2683_MONOMER.
- diphosphate(3-) + AMP + propanoyl-CoA ⇌ CoA + ATP + propionate in the intracellular. MNXR62077_i (EC 6.2.1.17), encoded by MetaCyc_GH9R_839_MONOMER.
- H(+) + (R)-methylmalonyl-CoA ⇌ CO(2) + propanoyl-CoA in the intracellular. MNXR63862_i (EC 4.1.1.41), encoded by MetaCyc_GH9R_452_MONOMER or MetaCyc_GH9R_4391_MONOMER.
- H(+) + (S)-methylmalonyl-CoA ⇌ CO(2) + propanoyl-CoA in the intracellular. MNXR62031_i (EC 4.1.1.41), encoded by MetaCyc_GH9R_452_MONOMER or MetaCyc_GH9R_4391_MONOMER.
- precorrin-6B + S-adenosyl-L-methionine ⇌ precorrin-7: C44H52N4O14 + S-adenosyl-L-homocysteine + CO(2) + 3 H(+) in the intracellular. RXN-13824, encoded by MetaCyc_GH9R_2059_MONOMER.
- 2 H(+) + S-adenosyl-L-homocysteine + cobalt-precorrin-6A ⇌ S-adenosyl-L-methionine + cobalt-precorrin-5B in the intracellular. MNXR9218_i (EC 2.1.1.195), no gene assigned.
- H2O + cobalt-precorrin-5A ⇌ H(+) + cobalt-precorrin-5B + acetaldehyde in the intracellular. MNXR9226_i (EC 3.7.1.12), no gene assigned.
- 2-amino-3-hydroxybutanoic acid ⇌ glycine + acetaldehyde in the intracellular. MNXR63891_i (EC 4.1.2.5), encoded by MetaCyc_GH9R_1018_MONOMER or MetaCyc_GH9R_3295_MONOMER or MetaCyc_GH9R_3442_MONOMER.
- 2 H2O + acetaldehyde ⇌ hydrogen peroxide + ethanol in the intracellular. MNXR1047_i (EC 1.11.1.6), encoded by MetaCyc_GH9R_254_MONOMER or MetaCyc_GH9R_1445_MONOMER or MetaCyc_GH9R_2404_MONOMER.
- ethanol + phosphate ⇌ ethyl phosphate(2-) + H2O in the intracellular. MNXR23435_i (EC 3.1.3.1), encoded by MetaCyc_GH9R_1871_MONOMER.
- ethanol + acyl-CoA ⇌ CoA + a fatty acid-ethyl ester in the intracellular. MNXR62647_i (EC 2.3.1.75), encoded by MetaCyc_GH9R_2413_MONOMER or MetaCyc_GH9R_2982_MONOMER.
- nitroethane + dioxygen ⇌ nitrite + acetaldehyde + MNXM9214_i in the intracellular. MNXR19333_i (EC 1.13.12.16), encoded by MetaCyc_GH9R_972_MONOMER or MetaCyc_GH9R_1009_MONOMER or MetaCyc_GH9R_1198_MONOMER or MetaCyc_GH9R_2681_MONOMER or MetaCyc_GH9R_4358_MONOMER.
- H(+) + pyruvate ⇌ CO(2) + acetaldehyde in the intracellular. pyruvate carboxy-lyase (acetaldehyde-forming) (EC 4.1.1.1, 4.1.1.7, 4.1.1.72, 4.1.1.74, 4.1.1.82), encoded by MetaCyc_GH9R_1130_MONOMER or MetaCyc_GH9R_3390_MONOMER or MetaCyc_GH9R_3633_MONOMER or MetaCyc_GH9R_3634_MONOMER.
- H(+) + H2O + dioxygen + L-phenylalanine ⇌ CO(2) + NH4(+) + hydrogen peroxide + phenylacetaldehyde in the intracellular. MNXR23555_i, no gene assigned.
- 2 H(+) + 2-Methyl-4-amino-5-hydroxymethylpyrimidine diphosphate + 2-(2-carboxy-4-methylthiazol-5-yl)ethyl phosphate ⇌ diphosphate(3-) + CO(2) + thiamine(1+) monophosphate(2-) in the intracellular. MNXR62640_i (EC 2.5.1.3), encoded by MetaCyc_GH9R_547_MONOMER.
- H(+) + a dodecanoyl-[acp] + malonyl-CoA ⇌ CoA + CO(2) + a 3-oxo-myristoyl-[acp] in the intracellular. MNXR63796_i (EC 2.3.1.41), encoded by MetaCyc_GH9R_950_MONOMER or MetaCyc_GH9R_3657_MONOMER.
- H(+) + acetyl-CoA(4-) + NADPH + malonyl-CoA ⇌ CoA + CO(2) + oleate + NADP(+) in the intracellular. MNXR61943_i (EC 2.3.1.85), encoded by MetaCyc_GH9R_3657_MONOMER.
- H(+) + NADH(2-) + acetyl-CoA(4-) + NADPH + malonyl-CoA ⇌ CoA + CO(2) + acyl-CoA + NADP(+) + NAD(+) in the intracellular. MNXR61944_i (EC 2.3.1.86), encoded by MetaCyc_GH9R_950_MONOMER or MetaCyc_GH9R_3657_MONOMER.
- diphosphate(3-) + AMP + acyl-CoA ⇌ CoA + ATP + oleate in the intracellular. MNXR22988_i (EC 6.2.1.3), encoded by MetaCyc_GH9R_110_MONOMER or MetaCyc_GH9R_385_MONOMER or MetaCyc_GH9R_639_MONOMER or MetaCyc_GH9R_786_MONOMER or MetaCyc_GH9R_823_MONOMER or MetaCyc_GH9R_1008_MONOMER or MetaCyc_GH9R_1057_MONOMER or MetaCyc_GH9R_1197_MONOMER or MetaCyc_GH9R_1317_MONOMER or MetaCyc_GH9R_1540_MONOMER or MetaCyc_GH9R_2260_MONOMER or MetaCyc_GH9R_2414_MONOMER or MetaCyc_GH9R_2894_MONOMER or MetaCyc_GH9R_3397_MONOMER or MetaCyc_GH9R_3525_MONOMER or MetaCyc_GH9R_3931_MONOMER or MetaCyc_GH9R_3972_MONOMER or MetaCyc_GH9R_4387_MONOMER or MetaCyc_GH9R_4535_MONOMER.
- H2O + an all-trans-retinyl ester ⇌ oleate + all-trans-retinol in the intracellular. MNXR22237_i (EC 3.1.1.1), encoded by MetaCyc_GH9R_24_MONOMER or MetaCyc_GH9R_906_MONOMER.
- H2O + a dietary all-trans-retinyl ester ⇌ oleate + all-trans-retinol in the intracellular. MNXR62631_i (EC 3.1.1.3), encoded by MetaCyc_GH9R_1124_MONOMER or MetaCyc_GH9R_3319_MONOMER or MetaCyc_GH9R_3329_MONOMER or MetaCyc_GH9R_3883_MONOMER or MetaCyc_GH9R_4536_MONOMER.
- diphosphate(3-) + AMP + oleoyl-CoA(4-) ⇌ CoA + ATP + oleate in the intracellular. MNXR2010_i (EC 6.2.1.3), encoded by MetaCyc_GH9R_110_MONOMER or MetaCyc_GH9R_385_MONOMER or MetaCyc_GH9R_639_MONOMER or MetaCyc_GH9R_786_MONOMER or MetaCyc_GH9R_823_MONOMER or MetaCyc_GH9R_1008_MONOMER or MetaCyc_GH9R_1057_MONOMER or MetaCyc_GH9R_1197_MONOMER or MetaCyc_GH9R_1317_MONOMER or MetaCyc_GH9R_1540_MONOMER or MetaCyc_GH9R_2260_MONOMER or MetaCyc_GH9R_2414_MONOMER or MetaCyc_GH9R_2894_MONOMER or MetaCyc_GH9R_3397_MONOMER or MetaCyc_GH9R_3525_MONOMER or MetaCyc_GH9R_3931_MONOMER or MetaCyc_GH9R_3972_MONOMER or MetaCyc_GH9R_4387_MONOMER or MetaCyc_GH9R_4535_MONOMER.
- 2 H2O + linoleate + an oxidized electron acceptor ⇌ AH2 + oleate + dioxygen in the intracellular. MNXR58323_i (EC 1.14.19.-, 1.14.19.6), encoded by MetaCyc_GH9R_2428_MONOMER or MetaCyc_GH9R_2643_MONOMER or MetaCyc_GH9R_3080_MONOMER or MetaCyc_GH9R_3206_MONOMER or MetaCyc_GH9R_3822_MONOMER or MetaCyc_GH9R_4509_MONOMER.
- 2 H(+) + H2O + echinenone + an oxidized electron acceptor ⇌ AH2 + dioxygen + all-trans-beta-carotene in the intracellular. MNXR63461_i (EC 1.14.99.-), encoded by MetaCyc_GH9R_1337_MONOMER.
- octan-1-ol + an oxidized electron acceptor ⇌ AH2 + octanal in the intracellular. MNXR62089_i (EC 1.1.99.-), encoded by MetaCyc_GH9R_2501_MONOMER.
- 2 H(+) + 3 AH2 + heme b + 3 dioxygen ⇌ Fe(2+) + 3 H2O + biliverdin(2-) + carbon monoxide + 3 an oxidized electron acceptor in the intracellular. MNXR61977_i (EC 1.14.99.3), encoded by MetaCyc_GH9R_1987_MONOMER.
- 3 H(+) + 5'-deoxyadenosine + formate + L-methionine zwitterion + 4-amino-2-methyl-5-phosphonatomethylpyrimidine(2-) + carbon monoxide ⇌ S-adenosyl-L-methionine + 5-amino-1-(5-phosphonato-D-ribosyl)imidazol-3-ium in the intracellular. MNXR57577_i (EC 4.1.99.17), encoded by MetaCyc_GH9R_559_MONOMER.
- H(+) + S-adenosyl-L-homocysteine + cobalt-precorrin-3 ⇌ S-adenosyl-L-methionine + cobalt-precorrin-2 in the intracellular. MNXR37815_i (EC 2.1.1.151), encoded by MetaCyc_GH9R_2068_MONOMER.
- H(+) + S-adenosyl-L-homocysteine + N1-methylguanine37 in tRNA ⇌ guanine37 in tRNA + S-adenosyl-L-methionine in the intracellular. MNXR57540_i (EC 2.1.1.228), encoded by MetaCyc_GH9R_1597_MONOMER.
- H(+) + S-adenosyl-L-homocysteine + a phospholipid cyclopropane fatty acid ⇌ a phospholipid olefinic fatty acid + S-adenosyl-L-methionine in the intracellular. S-Adenosyl-L-methionine:unsaturated-phospholipid methyltransferase (cyclizing) (EC 2.1.1.79), encoded by MetaCyc_GH9R_226_MONOMER or MetaCyc_GH9R_3144_MONOMER or MetaCyc_GH9R_3145_MONOMER.
- S-adenosyl-L-homocysteine + a methylated methyl acceptor ⇌ S-adenosyl-L-methionine + a demethylated methyl acceptor in the intracellular. MNXR49698_i (EC 2.1.1.-), no gene assigned.
- N7-methylguanine527 in 16S rRNA + S-adenosyl-L-homocysteine ⇌ guanine527 in 16S rRNA + S-adenosyl-L-methionine in the intracellular. MNXR21572_i (EC 2.1.1.170), encoded by MetaCyc_GH9R_4620_MONOMER.
- H(+) + DNA-6-Methyl-Amino-Purines + S-adenosyl-L-homocysteine ⇌ DNA-Adenines + S-adenosyl-L-methionine in the intracellular. R02961 (EC 2.1.1.72), encoded by MetaCyc_GH9R_3713_MONOMER.
- H(+) + S-adenosyl-L-homocysteine + a DNA-N4-methylcytosine ⇌ DNA-Cytosines + S-adenosyl-L-methionine in the intracellular. MNXR61481_i (EC 2.1.1.113), encoded by MetaCyc_GH9R_3713_MONOMER.
- H(+) + S-adenosyl-L-methionine + cobalt-precorrin-3 ⇌ S-adenosyl-L-homocysteine + cobalt-precorrin-4 in the intracellular. MNXR37816_i (EC 2.1.1.131), encoded by MetaCyc_GH9R_2068_MONOMER.
- S-adenosyl-L-homocysteine + cobalt-precorrin-5A ⇌ S-adenosyl-L-methionine + cobalt-precorrin-4 in the intracellular. MNXR37817_i (EC 2.1.1.133), encoded by MetaCyc_GH9R_2060_MONOMER.
- 2 H(+) + precorrin-4(8-) + S-adenosyl-L-homocysteine ⇌ S-adenosyl-L-methionine + precorrin-3B in the intracellular. MNXR36765_i (EC 2.1.1.131), encoded by MetaCyc_GH9R_2068_MONOMER.
- precorrin-7: C44H52N4O14 + S-adenosyl-L-methionine ⇌ precorrin-8X(7-) + S-adenosyl-L-homocysteine + 2 H(+) in the intracellular. RXN-13826, no gene assigned.
- AH2 + benzoylsuccinyl-CoA ⇌ 2-carboxymethyl-3-hydroxyphenylpropionyl-CoA + an oxidized electron acceptor in the intracellular. MNXR63676_i, encoded by MetaCyc_GH9R_58_MONOMER or MetaCyc_GH9R_1761_MONOMER or MetaCyc_GH9R_4351_MONOMER.
- H2O + octan-1-ol + an oxidized rubredoxin ⇌ dioxygen + octane + a reduced rubredoxin in the intracellular. Octane,reduced-rubredoxin:oxygen 1-oxidoreductase (EC 1.14.15.3), encoded by MetaCyc_GH9R_2146_MONOMER or MetaCyc_GH9R_2154_MONOMER or MetaCyc_GH9R_3839_MONOMER.
- H2O + dioxygen + a D-amino acid ⇌ NH4(+) + hydrogen peroxide + a 2-oxocarboxylate in the intracellular. D-Amino-acid:oxygen oxidoreductase (deaminating) (EC 1.4.3.2, 1.4.3.3), encoded by MetaCyc_GH9R_1426_MONOMER.
- H(+) + a 2-oxocarboxylate ⇌ CO(2) + aldehyde in the intracellular. 2-oxo-acid carboxy-lyase (aldehyde-forming) (EC 4.1.1.1), encoded by MetaCyc_GH9R_1130_MONOMER or MetaCyc_GH9R_3390_MONOMER or MetaCyc_GH9R_3633_MONOMER or MetaCyc_GH9R_3634_MONOMER.
- H2O + dioxygen + monoamine ⇌ hydrogen peroxide + aldehyde + an alkylamine in the intracellular. MNXR63782_i (EC 1.4.3.4), encoded by MetaCyc_GH9R_2956_MONOMER.
- H(+) + NH4(+) + a 5-oxoprolyl-peptide ⇌ an L-glutaminyl-peptide in the intracellular. MNXR61966_i (EC 2.3.2.5), encoded by MetaCyc_GH9R_858_MONOMER.
- H(+) + 2 H2O + isothiocyanic acid ⇌ NH4(+) + H2O + carbonyl sulfide in the intracellular. thiocyanate aminohydrolase (EC 3.5.5.8), encoded by MetaCyc_GH9R_3744_MONOMER.
- NH4(+) + hydrogen peroxide + pyruvate ⇌ D-alanine zwitterion + H2O + dioxygen in the intracellular. D-alanine:oxygen oxidoreductase (deaminating) (EC 1.4.3.19, 1.4.3.3), encoded by MetaCyc_GH9R_549_MONOMER.
- D-alanine zwitterion + UDP-N-acetylmuramoyl-L-alanyl-D-glutamyl-meso-2,6-diaminoheptanedioate-D-alanine(4-) ⇌ UDP-N-acetylmuramoyl-L-alanyl-D-glutamyl-6-carboxy-L-lysyl-D-alanyl-D-alanine + H2O in the intracellular. UDP-N-acetylmuramoyl-L-alanyl-D-glutamyl-6-carboxy-L-lysyl-D-alanyl-D-alanine carboxypeptidase (EC 3.4.17.8), encoded by MetaCyc_GH9R_316_MONOMER or MetaCyc_GH9R_4047_MONOMER.
- UDP-N-acetylmuramoyl-L-alanyl-D-glutamyl-6-carboxy-L-lysyl-D-alanyl-D-alanine + trans,octacis-decaprenyl phosphate ⇌ N-acetylmuramoyl-pentapeptide-diphospho-decaprenol + UMP(2-) in the intracellular. MNXR62269_i (EC 2.7.8.-), encoded by MetaCyc_GH9R_1349_MONOMER.
- H(+) + N-acetylglucosamine--N-acetylmuramyl-(pentapeptide) pyrophosphoryl-decaprenol + UDP ⇌ N-acetylmuramoyl-pentapeptide-diphospho-decaprenol + UDP-N-acetyl-alpha-D-glucosamine(2-) in the intracellular. MNXR62270_i (EC 2.4.1.227), encoded by MetaCyc_GH9R_1352_MONOMER.
- H(+) + N-acetylmuramoyl-L-alanyl-D-glutamyl-L-lysyl-D-alanine-diphosphoundecaprenyl-N-acetylglucosamine + UDP ⇌ N-acetylmuramoyl-L-alanyl-γ-D-glutamyl-L-lysyl- D-alanyl-diphosphoundecaprenol + UDP-N-acetyl-alpha-D-glucosamine(2-) in the intracellular. MNXR62354_i (EC 2.4.1.227), no gene assigned.
- ditrans,octacis-undecaprenyl phosphate + UDP-N-acetylmuramoyl-L-alanyl-γ-D-glutamyl-L-lysyl-D-alanine ⇌ N-acetylmuramoyl-L-alanyl-γ-D-glutamyl-L-lysyl- D-alanyl-diphosphoundecaprenol + UMP(2-) in the intracellular. MNXR37391_i (EC 2.7.8.13), encoded by MetaCyc_GH9R_1349_MONOMER.
- UDP-N-acetylmuramoyl-L-alanyl-gamma-D-glutamyl-L-lysyl-D-alanyl-D-alanine(3-) + ditrans,octacis-undecaprenyl phosphate ⇌ undecaprenyldiphosphonato-N-acetylmuramoyl-L-alanyl-D-gamma-glutamyl-L-lysyl-D-alanyl-D-alanine + UMP(2-) in the intracellular. MNXR36198_i (EC 2.7.8.13), encoded by MetaCyc_GH9R_1349_MONOMER.
- UMP(2-) + H2O ⇌ uridine + phosphate in the intracellular. RXN-14025, encoded by MetaCyc_GH9R_180_MONOMER or MetaCyc_GH9R_1265_MONOMER.
- H(+) + UDP + 1D-myo-inositol 2-acetamido-2-deoxy-alpha-D-glucopyranoside 3-phosphate(2-) ⇌ UDP-N-acetyl-alpha-D-glucosamine(2-) + 1D-myo-inositol 3-phosphate(2-) in the intracellular. UDP-N-acetyl-D-glucosamine:1D-myo-inositol 3-phosphate alpha-D-glycosyltransferase (EC 2.4.1.250), encoded by MetaCyc_GH9R_636_MONOMER.
- H(+) + a peptidoglycan with D,D cross-link (S. aureus) + 4 D-alanine zwitterion + Undecaprenyl diphosphate ⇌ 2 a peptidoglycan dimer (S. aureus) + 3 H2O in the intracellular. MNXR62278_i (EC 3.4.16.4), encoded by MetaCyc_GH9R_316_MONOMER or MetaCyc_GH9R_4019_MONOMER or MetaCyc_GH9R_4047_MONOMER.
- a peptidoglycan dimer (meso-diaminopimelate containing) + 2 H2O ⇌ a peptidoglycan with D,D cross-links (meso-diaminopimelate containing) + 2 D-alanine zwitterion + Undecaprenyl diphosphate in the intracellular. MNXR62348_i (EC 3.4.16.4), encoded by MetaCyc_GH9R_316_MONOMER or MetaCyc_GH9R_4019_MONOMER or MetaCyc_GH9R_4047_MONOMER.
- H(+) + a peptidoglycan with D,D cross-link (E. faecium) + 4 D-alanine zwitterion + Undecaprenyl diphosphate ⇌ 2 a peptidoglycan dimer (E. faeciums) + 3 H2O in the intracellular. MNXR62358_i (EC 3.4.16.4), encoded by MetaCyc_GH9R_316_MONOMER or MetaCyc_GH9R_4019_MONOMER or MetaCyc_GH9R_4047_MONOMER.
- D-alanine zwitterion + a N-acetylglucosamine--N-acetylmuramyl-(tetrapeptide) pyrophosphoryl-undecaprenol ⇌ a lipid II + H2O in the intracellular. MNXR19851_i (EC 3.4.16.4), encoded by MetaCyc_GH9R_316_MONOMER or MetaCyc_GH9R_4019_MONOMER or MetaCyc_GH9R_4047_MONOMER.
- D-alanine zwitterion + UDP-N-acetylmuramoyl-L-alanyl-γ-D-glutamyl-L-lysyl-D-alanine ⇌ UDP-N-acetylmuramoyl-L-alanyl-gamma-D-glutamyl-L-lysyl-D-alanyl-D-alanine(3-) + H2O in the intracellular. MNXR35070_i (EC 3.4.17.14), encoded by MetaCyc_GH9R_316_MONOMER or MetaCyc_GH9R_4047_MONOMER.
- H(+) + UDP-N-acetylmuramoyl-L-alanyl-gamma-D-glutamyl-L-lysyl-D-alanyl-D-alanine(3-) + ADP + phosphate ⇌ ATP + D-alanyl-D-alanine + UDP-N-acetylmuramoyl-L-alanyl-D-gamma-glutamyl-L-lysine(3-) in the intracellular. MNXR26369_i (EC 6.3.2.10), encoded by MetaCyc_GH9R_1348_MONOMER.
- 4 H2O + 2 a peptidoglycan dimer (mycobacteria) ⇌ H(+) + a peptidoglycan with D,D cross-links (mycobacteria) + 4 D-alanine zwitterion + ω, mono-trans,octa-cis-decaprenyl diphosphate in the intracellular. MNXR21182_i, encoded by MetaCyc_GH9R_261_MONOMER.
- H(+) + ω, mono-trans,octa-cis-decaprenyl diphosphate + a peptidoglycan dimer (mycobacteria) ⇌ 2 N-acetylglucosamine--N-acetylmuramyl-(pentapeptide) pyrophosphoryl-decaprenol in the intracellular. MNXR21372_i (EC 2.4.1.-), encoded by MetaCyc_GH9R_261_MONOMER.
- 4 H2O + 2 a peptidoglycan dimer (mycobacteria) ⇌ H(+) + a peptidoglycan with L,D cross-links (mycobacteria) + 4 D-alanine zwitterion + ω, mono-trans,octa-cis-decaprenyl diphosphate in the intracellular. MNXR21181_i, encoded by MetaCyc_GH9R_4211_MONOMER.
- H(+) + a peptidoglycan tetramer with L,D cross-links (L-lys-D-Asn-L-Lys) + 4 D-alanine zwitterion + Undecaprenyl diphosphate ⇌ 2 a peptidoglycan dimer (tetrapeptide) + 3 H2O in the intracellular. MNXR62356_i (EC 3.4.16.-), no gene assigned.
- undecaprenyldiphosphonato-N-acetyl-(N-acetylglucosaminyl)muramoyl-L-alanyl-gamma-D-glutamyl-L-lysyl-D-alanyl-D-alanine + peptidoglycan ⇌ peptidoglycan + Undecaprenyl diphosphate in the intracellular. MNXR61525_i (EC 2.4.1.129), no gene assigned.
- H2O + peptidoglycan ⇌ N-acetylmuramate + a peptide in the intracellular. MNXR61806_i (EC 3.4.24.32, 3.5.1.28), encoded by MetaCyc_GH9R_1173_MONOMER or MetaCyc_GH9R_4616_MONOMER.
- H2O + protein polypeptide chain ⇌ a peptide in the intracellular. MNXR61807_i (EC 3.4.24.-, 3.4.24.55, 3.4.24.76, 3.4.24.77), encoded by MetaCyc_GH9R_401_MONOMER or MetaCyc_GH9R_2585_MONOMER or MetaCyc_GH9R_4127_MONOMER.
- oligopeptide ⇌ a peptide in the intracellular. MNXR61783_i (EC 3.4.21.83, 3.4.24.16, 3.4.24.70), encoded by MetaCyc_GH9R_401_MONOMER or MetaCyc_GH9R_692_MONOMER or MetaCyc_GH9R_2585_MONOMER or MetaCyc_GH9R_4127_MONOMER.